PJ (cumbof/muODE): propanoyl CoA degradation I
Organism: an organism or community that the file does not name
4 reactions and 5 genes.

reaction | equation | compartment | EC | gene rule | PMID
rxn00602_c0: (R)-Methylmalonyl-CoA CoA-carbonylmutase | L-methylmalonyl-CoA <-> Succinyl-CoA | cytosol | 5.4.99.2 | CP102285_1_2412 and CP102285_1_2413 | -
rxn01355_c0: Propanoyl-CoA:carbon-dioxide ligase (ADP-forming) | ATP + H2CO3 + Propionyl-CoA -> Phosphate + H+ + ADP + D-methylmalonyl-CoA | cytosol | 6.4.1.3 | CP102285_1_1876 or CP102285_1_3510 or CP102285_1_641 | -
rxn01996_c0: Methylmalonyl-CoA epimerase | L-methylmalonyl-CoA <-> D-methylmalonyl-CoA | cytosol | 5.1.99.1 | - | -
rxn14157_c0: butanoyl-CoA:carbon-dioxide ligase (ADP-forming) | 4 H+ + ATP + H2CO3 + Butyryl-CoA -> Phosphate + ADP + Ethylmalonyl-CoA | cytosol | 6.4.1.3 | CP102285_1_1876 or CP102285_1_3510 or CP102285_1_641 | -